Path2Models BMID000000142438: Cysteine and methionine metabolism
Organism: Streptococcus intermedius (strain JTH08)
19 reactions and 14 genes.
The model assigns no subsystems; reactions are grouped by the KEGG pathway of their KEGG reaction, so a group may be only a fragment of its pathway. Arrows are two-way because the pipeline did not curate directions.

1. ATP:L-aspartate 4-phosphotransferase, EC 2.7.2.4
   ATP + L-aspartate(1-) ⇌ 4-phosphonato-L-aspartic acid(2-) + ADP  (intracellular)
   Genes: SCIM_0270
   KEGG R00480

2. L-Aspartate-4-semialdehyde:NADP+ oxidoreductase (phosphorylating), EC 1.2.1.11
   H(+) + 4-phosphonato-L-aspartic acid(2-) + NADPH ⇌ L-aspartate 4-semialdehyde + NADP(+) + phosphate  (intracellular)
   Genes: SCIM_0972
   KEGG R02291

3. L-Homoserine:NAD+ oxidoreductase, EC 1.1.1.3
   H(+) + NADH(2-) + L-aspartate 4-semialdehyde ⇌ L-homoserine zwitterion + NAD(+)  (intracellular)
   Genes: SCIM_0945
   KEGG R01773

4. L-homoserine:NADP+ oxidoreductase, EC 1.1.1.3
   H(+) + L-aspartate 4-semialdehyde + NADPH ⇌ L-homoserine zwitterion + NADP(+)  (intracellular)
   Genes: SCIM_0945
   KEGG R01775

5. 3-Mercaptolactate:NAD+ oxidoreductase, EC 1.1.1.27
   H(+) + NADH(2-) + 3-mercaptopyruvate ⇌ NAD(+) + 3-Mercaptolactate  (intracellular)
   Genes: SCIM_0829
   KEGG R03104

6. Methylthioadenosine methylthioribohydrolase, EC 3.2.2.16, 3.2.2.9
   adenine + 5-S-methyl-5-thio-alpha-D-ribofuranose ⇌ 5'-S-methyl-5'-thioadenosine + H2O  (intracellular)
   Genes: SCIM_0479
   KEGG R01401

7. L-cystathionine L-homocysteine-lyase (deaminating; pyruvate-forming), EC 4.4.1.8
   H2O + L-cystathionine dizwitterion ⇌ homocysteine zwitterion + NH4(+) + pyruvate  (intracellular)
   Genes: SCIM_0431 or SCIM_0955
   KEGG R01286

8. 5-Methyltetrahydropteroyltri-L-glutamate:L-homocysteine S-methyltransferase, EC 2.1.1.14
   homocysteine zwitterion + 5-methyltetrahydropteroyltri-L-glutamate(4-) ⇌ tetrahydropteroyltri-L-glutamate(4-) + L-methionine zwitterion  (intracellular)
   Genes: SCIM_0238
   KEGG R04405

9. ATP:L-methionine S-adenosyltransferase, EC 2.5.1.6
   H2O + ATP + L-methionine zwitterion ⇌ diphosphate(3-) + S-adenosyl-L-methionine + phosphate  (intracellular)
   Genes: SCIM_0906
   KEGG R00177

10. S-Adenosyl-L-methionine:L-homocysteine S-methyltransferase, EC 2.1.1.-, 2.1.1.10
   H(+) + S-adenosyl-L-homocysteine + L-methionine zwitterion ⇌ homocysteine zwitterion + S-adenosyl-L-methionine  (intracellular)
   Genes: SCIM_0238
   KEGG R00650

11. S-(5-deoxy-D-ribos-5-yl)-L-homocysteine homocysteine-lyase [(4S)-4,5-dihydroxypentan-2,3-dione-forming], EC 4.4.1.21
   homocysteine zwitterion + (S)-4,5-dihydroxypentane-2,3-dione ⇌ S-(5-deoxy-D-ribos-5-yl)-L-homocysteine zwitterion  (intracellular)
   Genes: SCIM_0365
   KEGG R01291

12. S-Adenosyl-L-homocysteine homocysteinylribohydrolase, EC 3.2.2.9
   adenine + S-(5-deoxy-D-ribos-5-yl)-L-homocysteine zwitterion ⇌ S-adenosyl-L-homocysteine + H2O  (intracellular)
   Genes: SCIM_0479
   KEGG R00194

13. 5-Methyltetrahydrofolate:L-homocysteine S-methyltransferase, EC 2.1.1.13, 2.1.1.14
   L-methionine zwitterion + (6S)-5,6,7,8-tetrahydrofolate ⇌ homocysteine zwitterion + 5-methyltetrahydrofolate(2-)  (intracellular)
   Genes: SCIM_0238
   KEGG R00946

14. Trimethylaminoacetate:L-homosysteine S-methyltransferase, EC 2.1.1.5
   homocysteine zwitterion + betaine ⇌ N,N-dimethylglycine zwitterion + L-methionine zwitterion  (intracellular)
   Genes: SCIM_0238
   KEGG R02821

15. L-Cystine L-Cysteine-lyase (deaminating), EC 4.4.1.1, 4.4.1.8
   H2O + L-cystine zwitterion ⇌ NH4(+) + pyruvate + 3-disulfanyl-L-alanine zwitterion  (intracellular)
   Genes: SCIM_0431 or SCIM_0955
   KEGG R02408

16. L-Cysteine hydrogen-sulfide-lyase (deaminating; pyruvate-forming), EC 4.1.99.1, 4.4.1.1, 4.4.1.8
   H2O + L-cysteine zwitterion ⇌ H(+) + NH4(+) + pyruvate + hydrogen sulfide  (intracellular)
   Genes: SCIM_0431 or SCIM_0955
   KEGG R00782

17. O3-acetyl-L-serine:hydrogen-sulfide 2-amino-2-carboxyethyltransferase, EC 2.5.1.47, 2.5.1.49, 2.5.1.65, 4.2.99.8
   acetate + L-cysteine zwitterion ⇌ O-acetyl-L-serine zwitterion + hydrogen sulfide  (intracellular)
   Genes: SCIM_0390
   KEGG R00897

18. acetyl-CoA:L-serine O-acetyltransferase, EC 2.3.1.30
   CoA + O-acetyl-L-serine zwitterion ⇌ acetyl-CoA(4-) + L-serine  (intracellular)
   Genes: SCIM_1382
   KEGG R00586

19. L-Serine hydro-lyase, EC 4.3.1.17
   2-aminoacrylic acid + H2O ⇌ L-serine  (intracellular)
   Genes: SCIM_1683 or SCIM_1684
   KEGG R00590